Aflatoxin biosynthesis in Rahnella aquatilis (strain ATCC 33071 / DSM 4594 / JCM 1683 / NBRC 105701 / NCIMB 13365 / CIP 78.65)
Subsystem of Path2Models BMID000000140920, a genome-scale metabolic model of Rahnella aquatilis (strain ATCC 33071 / DSM 4594 / JCM 1683 / NBRC 105701 / NCIMB 13365 / CIP 78.65). It holds 1 reaction and 4 genes.
The model assigns no subsystems; reactions are grouped by the KEGG pathway of their KEGG reaction, so a group may be only a fragment of its pathway. Arrows are two-way because the pipeline did not curate directions.

reaction | equation | compartment | EC | gene rule | PMID
MNXR358_i: Acetyl-CoA:carbon-dioxide ligase (ADP-forming) | H(+) + malonyl-CoA(5-) + ADP + phosphate <=> acetyl-CoA(4-) + ATP + bicarbonate | intracellular | 6.4.1.2 | Rahaq2_0942 or Rahaq2_1304 or Rahaq2_4122 or Rahaq2_4123 | -